One subsystem of F_prausnitzii_A2165 (cumbof/muODE), a genome-scale metabolic model of an organism or community that the file does not name: 18 reactions and 2 genes.

reaction | equation | compartment | EC | gene rule | PMID
Ethanol:NAD+ oxidoreductase | NAD + Ethanol <-> H+ + NADH + Acetaldehyde | cytosol | 1.1.1.1 | CP022479_1_1990 or CP022479_1_856 | -
Glycerol:NAD+ oxidoreductase | NAD + Glycerol <-> H+ + NADH + D-Glyceraldehyde | cytosol | 1.1.1.1 | CP022479_1_1990 or CP022479_1_856 | -
Retinol:NAD+ oxidoreductase | NAD + Retinol <-> H+ + NADH + Retinal | cytosol | 1.1.1.1 | CP022479_1_1990 or CP022479_1_856 | -
(R)-Mevalonate:NAD+ oxidoreductase | NADH + Mevaldate -> NAD + Mevalonic acid | cytosol | 1.1.1.1 | CP022479_1_1990 or CP022479_1_856 | -
Propane-1,3-diol:NAD+ 1-oxidoreductase | H+ + NADH + Propanal <-> NAD + Optal | cytosol | 1.1.1.1 | CP022479_1_1990 or CP022479_1_856 | -
Phenylethylalcohol:NAD+ oxidoreductase | NAD + 2-phenylethanol <-> H+ + NADH + alpha-Tolualdehyde | cytosol | 1.1.1.1 | CP022479_1_1990 or CP022479_1_856 | -
4-Hydroxyphenylethanol:NAD+ oxidoreductase | NAD + Tyrosol <-> H+ + NADH + 4-Hydroxyphenylacetaldehyde | cytosol | 1.1.1.1 | CP022479_1_1990 or CP022479_1_856 | -
rxn03282 | NAD + 5beta-Cholestane-3alpha,7alpha,26-triol <-> H+ + NADH + 3alpha,7alpha-Dihydroxy-5beta-cholestan-26-al | cytosol | 1.1.1.1 | CP022479_1_1990 or CP022479_1_856 | -
3,4-Dihydroxyphenylethyleneglycol:NAD+ oxidoreductase | NAD + 3,4-Dihydroxyphenylethyleneglycol <-> H+ + NADH + 3,4-Dihydroxymandelaldehyde | cytosol | 1.1.1.1 | CP022479_1_1990 or CP022479_1_856 | -
3-Methylbutanol:NAD(P) oxidoreductase | NAD + Isoamyl alcohol <-> H+ + NADH + 3-Methylbutanal | cytosol | 1.1.1.1 | CP022479_1_1990 or CP022479_1_856 | -
1-hydroxymethylnaphthalene:NAD+ oxidoreductase | NAD + 1-Naphthalenemethanol <-> H+ + NADH + 1-Naphthaldehyde | cytosol | 1.1.1.1 | CP022479_1_1990 or CP022479_1_856 | -
(2-naphthyl)methanol:NAD+ oxidoreductase | NAD + (2-Naphthyl)methanol <-> H+ + NADH + 2-Naphthaldehyde | cytosol | 1.1.1.1 | CP022479_1_1990 or CP022479_1_856 | -
Trichloroethanol:NAD+ oxidoreductase | H+ + NADH + Chloral hydrate -> H2O + NAD + Trichloroethanol | cytosol | 1.1.1.1 | CP022479_1_1990 or CP022479_1_856 | -
alcophosphamide:NAD+ oxidoreductase | H+ + NADH + Aldophosphamide <-> NAD + Alcophosphamide | cytosol | 1.1.1.1 | CP022479_1_1990 or CP022479_1_856 | -
2-phenyl-1,3-propanediol monocarbamate:NAD+ oxidoreductase | NAD + 2-Phenyl-1,3-propanediol monocarbamate <-> H+ + NADH + 3-Carbamoyl-2-phenylpropionaldehyde | cytosol | 1.1.1.1 | CP022479_1_1990 or CP022479_1_856 | -
4-hydroxy-5-phenyltetrahydro-1,3-oxazin-2-one:NAD+ oxidoreductase | NAD + 4-Hydroxy-5-phenyltetrahydro-1,3-oxazin-2-one <-> H+ + NADH + 5-Phenyl-1,3-oxazinane-2,4-dione | cytosol | 1.1.1.1 | CP022479_1_1990 or CP022479_1_856 | -
trans-3-Chloro-2-propene-1-ol:NAD+ oxidoreductase | NAD + trans-3-Chloro-2-propene-1-ol <-> H+ + NADH + 3-Chloroallyl aldehyde | cytosol | 1.1.1.1 | CP022479_1_1990 or CP022479_1_856 | -
cis-3-Chloro-2-propene-1-ol:NAD+ oxidoreductase | NAD + cis-3-Chloro-2-propene-1-ol <-> H+ + NADH + cis-3-Chloroallyl aldehyde | cytosol | 1.1.1.1 | CP022479_1_1990 or CP022479_1_856 | -

Subsystem: ethanol degradation I